The Consensus Genome-Scale Metabolic Model of Yeast (hongzhonglu/digital_cell_course): Growth
Organism: Saccharomyces cerevisiae S288C
9 reactions.

reaction | equation | compartment | EC | gene rule | PMID
lipid pseudoreaction - merge | lipid backbone + lipid chain → lipid | cytoplasm | - | - | 18687109
biomass pseudoreaction | 55.3 ATP + 55.3 H2O + lipid + protein + carbohydrate + RNA + DNA + cofactor + ion → 55.3 ADP + biomass + 55.3 H+ + 55.3 phosphate | cytoplasm | - | - | -
non-growth associated maintenance reaction | ATP + H2O → ADP + H+ + phosphate | cytoplasm | - | - | -
protein pseudoreaction | 0.527012 Ala-tRNA(Ala) + 0.184592 Arg-tRNA(Arg) + 0.11682 Asn-tRNA(Asn) + 0.341731 Asp-tRNA(Asp) + 0.00758126 Cys-tRNA(Cys) + 0.12107 Gln-tRNA(Gln) + 0.34667 Glu-tRNA(Glu) + 0.333575 Gly-tRNA(Gly) + 0.0761572 His-tRNA(His) + 0.22135 Ile-tRNA(Ile) + 0.340467 Leu-tRNA(Leu) + 0.328751 Lys-tRNA(Lys) + 0.0582379 Met-tRNA(Met) + 0.153808 Phe-tRNA(Phe) + 0.189187 Pro-tRNA(Pro) + 0.212964 Ser-tRNA(Ser) + 0.219857 Thr-tRNA(Thr) + 0.0326224 Trp-tRNA(Trp) + 0.117165 Tyr-tRNA(Tyr) + 0.30394 Val-tRNA(Val) → 0.527012 tRNA(Ala) + 0.184592 tRNA(Arg) + 0.11682 tRNA(Asn) + 0.341731 tRNA(Asp) + 0.00758126 tRNA(Cys) + 0.12107 tRNA(Gln) + 0.34667 tRNA(Glu) + 0.333575 tRNA(Gly) + 0.0761572 tRNA(His) + 0.22135 tRNA(Ile) + 0.340467 tRNA(Leu) + 0.328751 tRNA(Lys) + 0.0582379 tRNA(Met) + 0.153808 tRNA(Phe) + 0.189187 tRNA(Pro) + 0.212964 tRNA(Ser) + 0.219857 tRNA(Thr) + 0.0326224 tRNA(Trp) + 0.117165 tRNA(Tyr) + 0.30394 tRNA(Val) + protein | cytoplasm | - | - | -
carbohydrate pseudoreaction | 0.748515 (1->3)-beta-D-glucan [cell envelope] + 0.250092 (1->6)-beta-D-glucan [cell envelope] + 0.361415 glycogen [cytoplasm] + 0.71094 mannan [cytoplasm] + 0.138276 trehalose [cytoplasm] → carbohydrate [cytoplasm] | several | - | - | -
RNA pseudoreaction | 0.0445348 AMP + 0.0432762 CMP + 0.0445348 GMP + 0.0579921 UMP → RNA | cytoplasm | - | - | -
DNA pseudoreaction | 0.0036 dAMP + 0.0024 dCMP + 0.0024 dGMP + 0.0036 dTMP → DNA | cytoplasm | - | - | -
cofactor pseudoreaction | 0.00019 coenzyme A + 1e-05 FAD + 0.00265 NAD + 0.00015 NADH + 0.00057 NADP(+) + 0.0027 NADPH + 0.00099 riboflavin + 1.2e-06 TDP + 6.34e-05 THF + 1e-06 heme a → cofactor | cytoplasm | - | - | -
ion pseudoreaction | 3.04e-05 iron(2+) + 0.00363 potassium + 0.00397 sodium + 0.02 sulphate + 0.00129 chloride + 0.00273 Mn(2+) + 0.000748 Zn(2+) + 0.000217 Ca(2+) + 0.00124254 Mg(2+) + 0.000659 Cu2(+) → ion | cytoplasm | - | - | -